Reactions with no subsystem in an organism or community that the file does not name (part 57 of 112)
Subsystem of pcSecKmarx (edkerk/pcSecYeastSpecies), a genome-scale metabolic model of an organism or community that the file does not name. It holds 17112 reactions and 738 genes.

- KLMA 80367 folding -> r 1678 4 fwd complex in the cytoplasm. r_1678_4_fwd_complex_formation, no gene assigned.
- KLMA 80367 folding -> r 1678 4 rvs complex in the cytoplasm. r_1678_4_rvs_complex_formation, no gene assigned.
- KLMA 50592 folding -> r 1678 5 fwd complex in the cytoplasm. r_1678_5_fwd_complex_formation, no gene assigned.
- KLMA 50592 folding -> r 1678 5 rvs complex in the cytoplasm. r_1678_5_rvs_complex_formation, no gene assigned.
- KLMA 20459 folding -> r 1687 3 fwd complex in the cytoplasm. r_1687_3_fwd_complex_formation, no gene assigned.
- KLMA 20459 folding -> r 1687 3 rvs complex in the cytoplasm. r_1687_3_rvs_complex_formation, no gene assigned.
- KLMA 80367 folding -> r 1687 4 fwd complex in the cytoplasm. r_1687_4_fwd_complex_formation, no gene assigned.
- KLMA 80367 folding -> r 1687 4 rvs complex in the cytoplasm. r_1687_4_rvs_complex_formation, no gene assigned.
- KLMA 50592 folding -> r 1687 5 fwd complex in the cytoplasm. r_1687_5_fwd_complex_formation, no gene assigned.
- KLMA 50592 folding -> r 1687 5 rvs complex in the cytoplasm. r_1687_5_rvs_complex_formation, no gene assigned.
- KLMA 20459 folding -> r 1695 2 fwd complex in the cytoplasm. r_1695_2_fwd_complex_formation, no gene assigned.
- KLMA 20459 folding -> r 1695 2 rvs complex in the cytoplasm. r_1695_2_rvs_complex_formation, no gene assigned.
- KLMA 80367 folding -> r 1695 3 fwd complex in the cytoplasm. r_1695_3_fwd_complex_formation, no gene assigned.
- KLMA 80367 folding -> r 1695 3 rvs complex in the cytoplasm. r_1695_3_rvs_complex_formation, no gene assigned.
- KLMA 50592 folding -> r 1695 4 fwd complex in the cytoplasm. r_1695_4_fwd_complex_formation, no gene assigned.
- KLMA 50592 folding -> r 1695 4 rvs complex in the cytoplasm. r_1695_4_rvs_complex_formation, no gene assigned.
- KLMA 20459 folding -> r 1700 4 fwd complex in the cytoplasm. r_1700_4_fwd_complex_formation, no gene assigned.
- KLMA 20459 folding -> r 1700 4 rvs complex in the cytoplasm. r_1700_4_rvs_complex_formation, no gene assigned.
- KLMA 80367 folding -> r 1700 5 fwd complex in the cytoplasm. r_1700_5_fwd_complex_formation, no gene assigned.
- KLMA 80367 folding -> r 1700 5 rvs complex in the cytoplasm. r_1700_5_rvs_complex_formation, no gene assigned.
- KLMA 50592 folding -> r 1700 6 fwd complex in the cytoplasm. r_1700_6_fwd_complex_formation, no gene assigned.
- KLMA 50592 folding -> r 1700 6 rvs complex in the cytoplasm. r_1700_6_rvs_complex_formation, no gene assigned.
- KLMA 20459 folding -> r 1702 3 fwd complex in the cytoplasm. r_1702_3_fwd_complex_formation, no gene assigned.
- KLMA 20459 folding -> r 1702 3 rvs complex in the cytoplasm. r_1702_3_rvs_complex_formation, no gene assigned.
- KLMA 80367 folding -> r 1702 4 fwd complex in the cytoplasm. r_1702_4_fwd_complex_formation, no gene assigned.
- KLMA 80367 folding -> r 1702 4 rvs complex in the cytoplasm. r_1702_4_rvs_complex_formation, no gene assigned.
- KLMA 50592 folding -> r 1702 5 fwd complex in the cytoplasm. r_1702_5_fwd_complex_formation, no gene assigned.
- KLMA 50592 folding -> r 1702 5 rvs complex in the cytoplasm. r_1702_5_rvs_complex_formation, no gene assigned.
- KLMA 20459 folding -> r 1706 2 fwd complex in the cytoplasm. r_1706_2_fwd_complex_formation, no gene assigned.
- KLMA 20459 folding -> r 1706 2 rvs complex in the cytoplasm. r_1706_2_rvs_complex_formation, no gene assigned.
- KLMA 80367 folding -> r 1706 3 fwd complex in the cytoplasm. r_1706_3_fwd_complex_formation, no gene assigned.
- KLMA 80367 folding -> r 1706 3 rvs complex in the cytoplasm. r_1706_3_rvs_complex_formation, no gene assigned.
- KLMA 50592 folding -> r 1706 4 fwd complex in the cytoplasm. r_1706_4_fwd_complex_formation, no gene assigned.
- KLMA 50592 folding -> r 1706 4 rvs complex in the cytoplasm. r_1706_4_rvs_complex_formation, no gene assigned.
- KLMA 20459 folding -> r 1708 5 fwd complex in the cytoplasm. r_1708_5_fwd_complex_formation, no gene assigned.
- KLMA 20459 folding -> r 1708 5 rvs complex in the cytoplasm. r_1708_5_rvs_complex_formation, no gene assigned.
- KLMA 80367 folding -> r 1708 6 fwd complex in the cytoplasm. r_1708_6_fwd_complex_formation, no gene assigned.
- KLMA 80367 folding -> r 1708 6 rvs complex in the cytoplasm. r_1708_6_rvs_complex_formation, no gene assigned.
- KLMA 50592 folding -> r 1708 7 fwd complex in the cytoplasm. r_1708_7_fwd_complex_formation, no gene assigned.
- KLMA 50592 folding -> r 1708 7 rvs complex in the cytoplasm. r_1708_7_rvs_complex_formation, no gene assigned.
- KLMA 20459 folding -> r 1719 3 fwd complex in the cytoplasm. r_1719_3_fwd_complex_formation, no gene assigned.
- KLMA 20459 folding -> r 1719 3 rvs complex in the cytoplasm. r_1719_3_rvs_complex_formation, no gene assigned.
- KLMA 80367 folding -> r 1719 4 fwd complex in the cytoplasm. r_1719_4_fwd_complex_formation, no gene assigned.
- KLMA 80367 folding -> r 1719 4 rvs complex in the cytoplasm. r_1719_4_rvs_complex_formation, no gene assigned.
- KLMA 50592 folding -> r 1719 5 fwd complex in the cytoplasm. r_1719_5_fwd_complex_formation, no gene assigned.
- KLMA 50592 folding -> r 1719 5 rvs complex in the cytoplasm. r_1719_5_rvs_complex_formation, no gene assigned.
- KLMA 10458 peptide -> KLMA 10458 folding in the cytoplasm. KLMA_10458 folding into c, no gene assigned.
- KLMA 10458 folding -> KLMA 10458 misfolding in the cytoplasm. KLMA_10458 Misfolding, no gene assigned.
- KLMA 10458 misfolding -> KLMA 10458 subunit in the cytoplasm. KLMA_10458 Misfolding, no gene assigned.
- 523 ATP + 523 H2O + KLMA 10458 subunit -> 523 H+ + 523 ADP + 523 phosphate + 33 L-glycine + 17 L-serine + 35 L-glutamate + 12 L-glutamine + 20 L-aspartate + 30 L-alanine + 23 L-asparagine + 21 L-arginine + 21 L-threonine + 8 L-tryptophan + 7 L-methionine + 27 L-leucine + 22 L-valine + 25 L-isoleucine + 33 L-lysine + 24 L-proline + 4 L-histidine + 17 L-phenylalanine + 25 L-tyrosine in the cytoplasm. r_KLMA_10458_subunit_degradation, no gene assigned.
- KLMA 10462 peptide -> KLMA 10462 folding in the cytoplasm. KLMA_10462 folding into c, no gene assigned.
- KLMA 10462 folding -> KLMA 10462 misfolding in the cytoplasm. KLMA_10462 Misfolding, no gene assigned.
- KLMA 10462 misfolding -> KLMA 10462 subunit in the cytoplasm. KLMA_10462 Misfolding, no gene assigned.
- 568 ATP + 568 H2O + KLMA 10462 subunit -> 568 H+ + 568 ADP + 568 phosphate + 36 L-glycine + 32 L-serine + 29 L-glutamate + 11 L-glutamine + 26 L-aspartate + 55 L-alanine + 22 L-asparagine + 12 L-arginine + 19 L-threonine + L-cysteine + 5 L-tryptophan + 8 L-methionine + 45 L-leucine + 32 L-valine + 22 L-isoleucine + 36 L-lysine + 15 L-proline + 8 L-histidine + 13 L-phenylalanine + 11 L-tyrosine in the cytoplasm. r_KLMA_10462_subunit_degradation, no gene assigned.
- KLMA 10464 peptide -> KLMA 10464 folding in the cytoplasm. KLMA_10464 folding into c, no gene assigned.
- KLMA 10464 folding -> KLMA 10464 misfolding in the cytoplasm. KLMA_10464 Misfolding, no gene assigned.
- KLMA 10464 misfolding -> KLMA 10464 subunit in the cytoplasm. KLMA_10464 Misfolding, no gene assigned.
- 551 ATP + 551 H2O + KLMA 10464 subunit -> 551 H+ + 551 ADP + 551 phosphate + 28 L-glycine + 26 L-serine + 24 L-glutamate + 25 L-glutamine + 24 L-aspartate + 33 L-alanine + 20 L-asparagine + 18 L-arginine + 24 L-threonine + 4 L-cysteine + 10 L-tryptophan + 4 L-methionine + 34 L-leucine + 36 L-valine + 24 L-isoleucine + 20 L-lysine + 25 L-proline + 10 L-histidine + 16 L-phenylalanine + 20 L-tyrosine in the cytoplasm. r_KLMA_10464_subunit_degradation, no gene assigned.
- KLMA 10468 peptide -> KLMA 10468 folding in the cytoplasm. KLMA_10468 folding into c, no gene assigned.
- KLMA 10468 folding -> KLMA 10468 misfolding in the cytoplasm. KLMA_10468 Misfolding, no gene assigned.
- KLMA 10468 misfolding -> KLMA 10468 subunit in the cytoplasm. KLMA_10468 Misfolding, no gene assigned.
- 639 ATP + 639 H2O + KLMA 10468 subunit -> 639 H+ + 639 ADP + 639 phosphate + 53 L-glycine + 27 L-serine + 29 L-glutamate + 15 L-glutamine + 29 L-aspartate + 50 L-alanine + 20 L-asparagine + 20 L-arginine + 18 L-threonine + 5 L-cysteine + 8 L-tryptophan + 10 L-methionine + 44 L-leucine + 30 L-valine + 36 L-isoleucine + 32 L-lysine + 21 L-proline + 11 L-histidine + 20 L-phenylalanine + 15 L-tyrosine in the cytoplasm. r_KLMA_10468_subunit_degradation, no gene assigned.
- KLMA 10475 peptide -> KLMA 10475 translocate 1 in the cytoplasm. KLMA_10475_Post_translation_PSTA_sec_RAC_complex, no gene assigned.
- ATP + H2O + KLMA 10475 translocate 1 -> H+ + ADP + phosphate + KLMA 10475 translocate 2 in the cytoplasm. KLMA_10475_Post_translation_PSTA_sec_Ssa1_Ydj1_Snl1_complex, no gene assigned.
- KLMA 10475 translocate 2 -> KLMA 10475 translocate 3 in the cytoplasm. KLMA_10475_Post_translation_PSTA_sec_SEC61SEC63C_complex, no gene assigned.
- KLMA 10481 peptide -> KLMA 10481 folding in the cytoplasm. KLMA_10481 folding into c, no gene assigned.
- KLMA 10481 folding -> KLMA 10481 misfolding in the cytoplasm. KLMA_10481 Misfolding, no gene assigned.
- KLMA 10481 misfolding -> KLMA 10481 subunit in the cytoplasm. KLMA_10481 Misfolding, no gene assigned.
- 539 ATP + 539 H2O + KLMA 10481 subunit -> 539 H+ + 539 ADP + 539 phosphate + 23 L-glycine + 42 L-serine + 21 L-glutamate + 20 L-glutamine + 35 L-aspartate + 17 L-alanine + 19 L-asparagine + 18 L-arginine + 21 L-threonine + 3 L-cysteine + 3 L-tryptophan + 12 L-methionine + 43 L-leucine + 30 L-valine + 22 L-isoleucine + 20 L-lysine + 18 L-proline + 8 L-histidine + 23 L-phenylalanine + 18 L-tyrosine in the cytoplasm. r_KLMA_10481_subunit_degradation, no gene assigned.
- KLMA 10483 peptide -> KLMA 10483 folding in the cytoplasm. KLMA_10483 folding into c, no gene assigned.
- KLMA 10483 folding -> KLMA 10483 misfolding in the cytoplasm. KLMA_10483 Misfolding, no gene assigned.
- KLMA 10483 misfolding -> KLMA 10483 subunit in the cytoplasm. KLMA_10483 Misfolding, no gene assigned.
- 978 ATP + 978 H2O + KLMA 10483 subunit -> 978 H+ + 978 ADP + 978 phosphate + 41 L-glycine + 60 L-serine + 56 L-glutamate + 28 L-glutamine + 44 L-aspartate + 54 L-alanine + 44 L-asparagine + 30 L-arginine + 39 L-threonine + 10 L-cysteine + 13 L-tryptophan + 10 L-methionine + 71 L-leucine + 50 L-valine + 37 L-isoleucine + 53 L-lysine + 31 L-proline + 17 L-histidine + 29 L-phenylalanine + 37 L-tyrosine in the cytoplasm. r_KLMA_10483_subunit_degradation, no gene assigned.
- KLMA 10488 peptide -> KLMA 10488 folding in the cytoplasm. KLMA_10488 folding into c, no gene assigned.
- KLMA 10488 folding -> KLMA 10488 misfolding in the cytoplasm. KLMA_10488 Misfolding, no gene assigned.
- KLMA 10488 misfolding -> KLMA 10488 subunit in the cytoplasm. KLMA_10488 Misfolding, no gene assigned.
- 318 ATP + 318 H2O + KLMA 10488 subunit -> 318 H+ + 318 ADP + 318 phosphate + 13 L-glycine + 17 L-serine + 23 L-glutamate + 9 L-glutamine + 13 L-aspartate + 16 L-alanine + 7 L-asparagine + 19 L-arginine + 12 L-threonine + 3 L-cysteine + L-tryptophan + 9 L-methionine + 24 L-leucine + 18 L-valine + 15 L-isoleucine + 16 L-lysine + 10 L-proline + 7 L-histidine + 8 L-phenylalanine + 6 L-tyrosine in the cytoplasm. r_KLMA_10488_subunit_degradation, no gene assigned.
- KLMA 10498 peptide -> KLMA 10498 translocate 1 in the cytoplasm. KLMA_10498 signal peptide recognition, no gene assigned.
- KLMA 10498 translocate 1 -> KLMA 10498 translocate 2 in the cytoplasm. KLMA_10498 signal peptide recognition, no gene assigned.
- 2 H2O + 2 GTP + KLMA 10498 translocate 2 -> H+ + 2 phosphate + 2 GDP + KLMA 10498 translocate 3 in the cytoplasm. Biding of KLMA_10498-SRPC-SRC to the translocator SEC61C SRCPC and SRC dissociation, no gene assigned.
- 2 H2O + 2 GTP + KLMA 10498 translocate 2 -> H+ + 2 phosphate + 2 GDP + KLMA 10498 translocate 3 in the cytoplasm. Biding of KLMA_10498-SRPC-SRC to the translocator SEC61C alternative SRCPC and SRC dissociation, no gene assigned.
- KLMA 10505 peptide -> KLMA 10505 folding in the cytoplasm. KLMA_10505 folding into c, no gene assigned.
- KLMA 10505 folding -> KLMA 10505 misfolding in the cytoplasm. KLMA_10505 Misfolding, no gene assigned.
- KLMA 10505 misfolding -> KLMA 10505 subunit in the cytoplasm. KLMA_10505 Misfolding, no gene assigned.
- 661 ATP + 661 H2O + KLMA 10505 subunit -> 661 H+ + 661 ADP + 661 phosphate + 41 L-glycine + 30 L-serine + 33 L-glutamate + 14 L-glutamine + 32 L-aspartate + 43 L-alanine + 31 L-asparagine + 33 L-arginine + 21 L-threonine + 14 L-cysteine + 15 L-methionine + 37 L-leucine + 42 L-valine + 28 L-isoleucine + 23 L-lysine + 18 L-proline + 10 L-histidine + 20 L-phenylalanine + 25 L-tyrosine in the cytoplasm. r_KLMA_10505_subunit_degradation, no gene assigned.
- KLMA 10506 peptide -> KLMA 10506 translocate 1 in the cytoplasm. KLMA_10506_Post_translation_PSTA_sec_RAC_complex, no gene assigned.
- ATP + H2O + KLMA 10506 translocate 1 -> H+ + ADP + phosphate + KLMA 10506 translocate 2 in the cytoplasm. KLMA_10506_Post_translation_PSTA_sec_Ssa1_Ydj1_Snl1_complex, no gene assigned.
- KLMA 10506 translocate 2 -> KLMA 10506 translocate 3 in the cytoplasm. KLMA_10506_Post_translation_PSTA_sec_SEC61SEC63C_complex, no gene assigned.
- KLMA 10508 peptide -> KLMA 10508 translocate 1 in the cytoplasm. KLMA_10508 signal peptide recognition, no gene assigned.
- KLMA 10508 translocate 1 -> KLMA 10508 translocate 2 in the cytoplasm. KLMA_10508 signal peptide recognition, no gene assigned.
- 2 H2O + 2 GTP + KLMA 10508 translocate 2 -> H+ + 2 phosphate + 2 GDP + KLMA 10508 translocate 3 in the cytoplasm. Biding of KLMA_10508-SRPC-SRC to the translocator SEC61C SRCPC and SRC dissociation, no gene assigned.
- 2 H2O + 2 GTP + KLMA 10508 translocate 2 -> H+ + 2 phosphate + 2 GDP + KLMA 10508 translocate 3 in the cytoplasm. Biding of KLMA_10508-SRPC-SRC to the translocator SEC61C alternative SRCPC and SRC dissociation, no gene assigned.
- KLMA 10511 peptide -> KLMA 10511 folding in the cytoplasm. KLMA_10511 folding into c, no gene assigned.
- KLMA 10511 folding -> KLMA 10511 misfolding in the cytoplasm. KLMA_10511 Misfolding, no gene assigned.
- KLMA 10511 misfolding -> KLMA 10511 subunit in the cytoplasm. KLMA_10511 Misfolding, no gene assigned.
- 635 ATP + 635 H2O + KLMA 10511 subunit -> 635 H+ + 635 ADP + 635 phosphate + 16 L-glycine + 43 L-serine + 36 L-glutamate + 27 L-glutamine + 25 L-aspartate + 24 L-alanine + 27 L-asparagine + 26 L-arginine + 29 L-threonine + 19 L-cysteine + 8 L-tryptophan + 16 L-methionine + 54 L-leucine + 26 L-valine + 16 L-isoleucine + 34 L-lysine + 19 L-proline + 15 L-histidine + 15 L-phenylalanine + 15 L-tyrosine in the cytoplasm. r_KLMA_10511_subunit_degradation, no gene assigned.
- KLMA 10513 peptide -> KLMA 10513 folding in the cytoplasm. KLMA_10513 folding into c, no gene assigned.
- KLMA 10513 folding -> KLMA 10513 misfolding in the cytoplasm. KLMA_10513 Misfolding, no gene assigned.
- KLMA 10513 misfolding -> KLMA 10513 subunit in the cytoplasm. KLMA_10513 Misfolding, no gene assigned.
- 309 ATP + 309 H2O + KLMA 10513 subunit -> 309 H+ + 309 ADP + 309 phosphate + 15 L-glycine + 10 L-serine + 16 L-glutamate + 20 L-glutamine + 13 L-aspartate + 16 L-alanine + 3 L-asparagine + 17 L-arginine + 12 L-threonine + 4 L-cysteine + L-tryptophan + 6 L-methionine + 25 L-leucine + 20 L-valine + 6 L-isoleucine + 16 L-lysine + 15 L-proline + 10 L-histidine + 4 L-phenylalanine + 10 L-tyrosine in the cytoplasm. r_KLMA_10513_subunit_degradation, no gene assigned.
- KLMA 10514 peptide -> KLMA 10514 folding in the cytoplasm. KLMA_10514 folding into c, no gene assigned.
- KLMA 10514 folding -> KLMA 10514 misfolding in the cytoplasm. KLMA_10514 Misfolding, no gene assigned.
- KLMA 10514 misfolding -> KLMA 10514 subunit in the cytoplasm. KLMA_10514 Misfolding, no gene assigned.
- 486 ATP + 486 H2O + KLMA 10514 subunit -> 486 H+ + 486 ADP + 486 phosphate + 34 L-glycine + 20 L-serine + 29 L-glutamate + 11 L-glutamine + 19 L-aspartate + 26 L-alanine + 16 L-asparagine + 17 L-arginine + 23 L-threonine + 4 L-cysteine + 8 L-tryptophan + 9 L-methionine + 32 L-leucine + 27 L-valine + 20 L-isoleucine + 27 L-lysine + 21 L-proline + 2 L-histidine + 14 L-phenylalanine + 16 L-tyrosine in the cytoplasm. r_KLMA_10514_subunit_degradation, no gene assigned.
- KLMA 10516 peptide -> KLMA 10516 translocate 1 in the cytoplasm. KLMA_10516 signal peptide recognition, no gene assigned.
- KLMA 10516 translocate 1 -> KLMA 10516 translocate 2 in the cytoplasm. KLMA_10516 signal peptide recognition, no gene assigned.
- 2 H2O + 2 GTP + KLMA 10516 translocate 2 -> H+ + 2 phosphate + 2 GDP + KLMA 10516 translocate 3 in the cytoplasm. Biding of KLMA_10516-SRPC-SRC to the translocator SEC61C SRCPC and SRC dissociation, no gene assigned.
- 2 H2O + 2 GTP + KLMA 10516 translocate 2 -> H+ + 2 phosphate + 2 GDP + KLMA 10516 translocate 3 in the cytoplasm. Biding of KLMA_10516-SRPC-SRC to the translocator SEC61C alternative SRCPC and SRC dissociation, no gene assigned.
- KLMA 10518 peptide -> KLMA 10518 translocate 1 in the cytoplasm. KLMA_10518 signal peptide recognition, no gene assigned.
- KLMA 10518 translocate 1 -> KLMA 10518 translocate 2 in the cytoplasm. KLMA_10518 signal peptide recognition, no gene assigned.
- 2 H2O + 2 GTP + KLMA 10518 translocate 2 -> H+ + 2 phosphate + 2 GDP + KLMA 10518 translocate 3 in the cytoplasm. Biding of KLMA_10518-SRPC-SRC to the translocator SEC61C SRCPC and SRC dissociation, no gene assigned.
- 2 H2O + 2 GTP + KLMA 10518 translocate 2 -> H+ + 2 phosphate + 2 GDP + KLMA 10518 translocate 3 in the cytoplasm. Biding of KLMA_10518-SRPC-SRC to the translocator SEC61C alternative SRCPC and SRC dissociation, no gene assigned.
- KLMA 10519 peptide -> KLMA 10519 translocate 1 in the cytoplasm. KLMA_10519 signal peptide recognition, no gene assigned.
- KLMA 10519 translocate 1 -> KLMA 10519 translocate 2 in the cytoplasm. KLMA_10519 signal peptide recognition, no gene assigned.
- 2 H2O + 2 GTP + KLMA 10519 translocate 2 -> H+ + 2 phosphate + 2 GDP + KLMA 10519 translocate 3 in the cytoplasm. Biding of KLMA_10519-SRPC-SRC to the translocator SEC61C SRCPC and SRC dissociation, no gene assigned.
- 2 H2O + 2 GTP + KLMA 10519 translocate 2 -> H+ + 2 phosphate + 2 GDP + KLMA 10519 translocate 3 in the cytoplasm. Biding of KLMA_10519-SRPC-SRC to the translocator SEC61C alternative SRCPC and SRC dissociation, no gene assigned.
- KLMA 10524 peptide -> KLMA 10524 folding in the cytoplasm. KLMA_10524 folding into c, no gene assigned.
- KLMA 10524 folding -> KLMA 10524 misfolding in the cytoplasm. KLMA_10524 Misfolding, no gene assigned.
- KLMA 10524 misfolding -> KLMA 10524 subunit in the cytoplasm. KLMA_10524 Misfolding, no gene assigned.
- 596 ATP + 596 H2O + KLMA 10524 subunit -> 596 H+ + 596 ADP + 596 phosphate + 27 L-glycine + 26 L-serine + 50 L-glutamate + 23 L-glutamine + 23 L-aspartate + 27 L-alanine + 23 L-asparagine + 21 L-arginine + 14 L-threonine + 9 L-cysteine + 6 L-tryptophan + 8 L-methionine + 39 L-leucine + 37 L-valine + 20 L-isoleucine + 43 L-lysine + 17 L-proline + 8 L-histidine + 18 L-phenylalanine + 21 L-tyrosine in the cytoplasm. r_KLMA_10524_subunit_degradation, no gene assigned.
- KLMA 10527 peptide -> KLMA 10527 translocate 1 in the cytoplasm. KLMA_10527 signal peptide recognition, no gene assigned.
- KLMA 10527 translocate 1 -> KLMA 10527 translocate 2 in the cytoplasm. KLMA_10527 signal peptide recognition, no gene assigned.
- 2 H2O + 2 GTP + KLMA 10527 translocate 2 -> H+ + 2 phosphate + 2 GDP + KLMA 10527 translocate 3 in the cytoplasm. Biding of KLMA_10527-SRPC-SRC to the translocator SEC61C SRCPC and SRC dissociation, no gene assigned.
- 2 H2O + 2 GTP + KLMA 10527 translocate 2 -> H+ + 2 phosphate + 2 GDP + KLMA 10527 translocate 3 in the cytoplasm. Biding of KLMA_10527-SRPC-SRC to the translocator SEC61C alternative SRCPC and SRC dissociation, no gene assigned.
- KLMA 10532 peptide -> KLMA 10532 translocate 1 in the cytoplasm. KLMA_10532_Post_translation_PSTA_sec_RAC_complex, no gene assigned.
- ATP + H2O + KLMA 10532 translocate 1 -> H+ + ADP + phosphate + KLMA 10532 translocate 2 in the cytoplasm. KLMA_10532_Post_translation_PSTA_sec_Ssa1_Ydj1_Snl1_complex, no gene assigned.
- KLMA 10532 translocate 2 -> KLMA 10532 translocate 3 in the cytoplasm. KLMA_10532_Post_translation_PSTA_sec_SEC61SEC63C_complex, no gene assigned.
- KLMA 10537 peptide -> KLMA 10537 folding in the cytoplasm. KLMA_10537 folding into c, no gene assigned.
- KLMA 10537 folding -> KLMA 10537 misfolding in the cytoplasm. KLMA_10537 Misfolding, no gene assigned.
- KLMA 10537 misfolding -> KLMA 10537 subunit in the cytoplasm. KLMA_10537 Misfolding, no gene assigned.
- 761 ATP + 761 H2O + KLMA 10537 subunit -> 761 H+ + 761 ADP + 761 phosphate + 28 L-glycine + 49 L-serine + 39 L-glutamate + 30 L-glutamine + 48 L-aspartate + 26 L-alanine + 35 L-asparagine + 33 L-arginine + 30 L-threonine + 4 L-cysteine + 9 L-tryptophan + 8 L-methionine + 45 L-leucine + 31 L-valine + 29 L-isoleucine + 34 L-lysine + 31 L-proline + 23 L-histidine + 33 L-phenylalanine + 22 L-tyrosine in the cytoplasm. r_KLMA_10537_subunit_degradation, no gene assigned.
- KLMA 10540 peptide -> KLMA 10540 folding in the cytoplasm. KLMA_10540 folding into c, no gene assigned.
- KLMA 10540 folding -> KLMA 10540 misfolding in the cytoplasm. KLMA_10540 Misfolding, no gene assigned.
- KLMA 10540 misfolding -> KLMA 10540 subunit in the cytoplasm. KLMA_10540 Misfolding, no gene assigned.
- 540 ATP + 540 H2O + KLMA 10540 subunit -> 540 H+ + 540 ADP + 540 phosphate + 37 L-glycine + 23 L-serine + 23 L-glutamate + 9 L-glutamine + 30 L-aspartate + 43 L-alanine + 19 L-asparagine + 10 L-arginine + 21 L-threonine + L-cysteine + 2 L-tryptophan + 3 L-methionine + 41 L-leucine + 42 L-valine + 22 L-isoleucine + 40 L-lysine + 17 L-proline + 8 L-histidine + 20 L-phenylalanine + 6 L-tyrosine in the cytoplasm. r_KLMA_10540_subunit_degradation, no gene assigned.
- KLMA 10545 peptide -> KLMA 10545 translocate 1 in the cytoplasm. KLMA_10545 signal peptide recognition, no gene assigned.
- KLMA 10545 translocate 1 -> KLMA 10545 translocate 2 in the cytoplasm. KLMA_10545 signal peptide recognition, no gene assigned.
- 2 H2O + 2 GTP + KLMA 10545 translocate 2 -> H+ + 2 phosphate + 2 GDP + KLMA 10545 translocate 3 in the cytoplasm. Biding of KLMA_10545-SRPC-SRC to the translocator SEC61C SRCPC and SRC dissociation, no gene assigned.
- 2 H2O + 2 GTP + KLMA 10545 translocate 2 -> H+ + 2 phosphate + 2 GDP + KLMA 10545 translocate 3 in the cytoplasm. Biding of KLMA_10545-SRPC-SRC to the translocator SEC61C alternative SRCPC and SRC dissociation, no gene assigned.
- KLMA 10546 peptide -> KLMA 10546 translocate 1 in the cytoplasm. KLMA_10546 signal peptide recognition, no gene assigned.
- KLMA 10546 translocate 1 -> KLMA 10546 translocate 2 in the cytoplasm. KLMA_10546 signal peptide recognition, no gene assigned.
- 2 H2O + 2 GTP + KLMA 10546 translocate 2 -> H+ + 2 phosphate + 2 GDP + KLMA 10546 translocate 3 in the cytoplasm. Biding of KLMA_10546-SRPC-SRC to the translocator SEC61C SRCPC and SRC dissociation, no gene assigned.
- 2 H2O + 2 GTP + KLMA 10546 translocate 2 -> H+ + 2 phosphate + 2 GDP + KLMA 10546 translocate 3 in the cytoplasm. Biding of KLMA_10546-SRPC-SRC to the translocator SEC61C alternative SRCPC and SRC dissociation, no gene assigned.
- KLMA 10547 peptide -> KLMA 10547 translocate 1 in the cytoplasm. KLMA_10547 signal peptide recognition, no gene assigned.
- KLMA 10547 translocate 1 -> KLMA 10547 translocate 2 in the cytoplasm. KLMA_10547 signal peptide recognition, no gene assigned.
- 2 H2O + 2 GTP + KLMA 10547 translocate 2 -> H+ + 2 phosphate + 2 GDP + KLMA 10547 translocate 3 in the cytoplasm. Biding of KLMA_10547-SRPC-SRC to the translocator SEC61C SRCPC and SRC dissociation, no gene assigned.
- 2 H2O + 2 GTP + KLMA 10547 translocate 2 -> H+ + 2 phosphate + 2 GDP + KLMA 10547 translocate 3 in the cytoplasm. Biding of KLMA_10547-SRPC-SRC to the translocator SEC61C alternative SRCPC and SRC dissociation, no gene assigned.
- KLMA 10559 peptide -> KLMA 10559 translocate 1 in the cytoplasm. KLMA_10559 signal peptide recognition, no gene assigned.
- KLMA 10559 translocate 1 -> KLMA 10559 translocate 2 in the cytoplasm. KLMA_10559 signal peptide recognition, no gene assigned.
- 2 H2O + 2 GTP + KLMA 10559 translocate 2 -> H+ + 2 phosphate + 2 GDP + KLMA 10559 translocate 3 in the cytoplasm. Biding of KLMA_10559-SRPC-SRC to the translocator SEC61C SRCPC and SRC dissociation, no gene assigned.
- 2 H2O + 2 GTP + KLMA 10559 translocate 2 -> H+ + 2 phosphate + 2 GDP + KLMA 10559 translocate 3 in the cytoplasm. Biding of KLMA_10559-SRPC-SRC to the translocator SEC61C alternative SRCPC and SRC dissociation, no gene assigned.
- KLMA 10587 peptide -> KLMA 10587 folding in the cytoplasm. KLMA_10587 folding into c, no gene assigned.
- KLMA 10587 folding -> KLMA 10587 misfolding in the cytoplasm. KLMA_10587 Misfolding, no gene assigned.
- KLMA 10587 misfolding -> KLMA 10587 subunit in the cytoplasm. KLMA_10587 Misfolding, no gene assigned.
- 292 ATP + 292 H2O + KLMA 10587 subunit -> 292 H+ + 292 ADP + 292 phosphate + 18 L-glycine + 14 L-serine + 19 L-glutamate + 6 L-glutamine + 11 L-aspartate + 20 L-alanine + 11 L-asparagine + 12 L-arginine + 10 L-threonine + L-cysteine + 4 L-methionine + 21 L-leucine + 16 L-valine + 20 L-isoleucine + 16 L-lysine + 6 L-proline + L-histidine + 12 L-phenylalanine + 8 L-tyrosine in the cytoplasm. r_KLMA_10587_subunit_degradation, no gene assigned.
- KLMA 10592 peptide -> KLMA 10592 folding in the cytoplasm. KLMA_10592 folding into c, no gene assigned.
- KLMA 10592 folding -> KLMA 10592 misfolding in the cytoplasm. KLMA_10592 Misfolding, no gene assigned.
- KLMA 10592 misfolding -> KLMA 10592 subunit in the cytoplasm. KLMA_10592 Misfolding, no gene assigned.
- 525 ATP + 525 H2O + KLMA 10592 subunit -> 525 H+ + 525 ADP + 525 phosphate + 36 L-glycine + 26 L-serine + 32 L-glutamate + 13 L-glutamine + 21 L-aspartate + 41 L-alanine + 17 L-asparagine + 22 L-arginine + 18 L-threonine + L-cysteine + 3 L-tryptophan + 5 L-methionine + 32 L-leucine + 29 L-valine + 19 L-isoleucine + 23 L-lysine + 21 L-proline + 8 L-histidine + 19 L-phenylalanine + 19 L-tyrosine in the cytoplasm. r_KLMA_10592_subunit_degradation, no gene assigned.
- KLMA 10598 peptide -> KLMA 10598 translocate 1 in the cytoplasm. KLMA_10598 signal peptide recognition, no gene assigned.
- KLMA 10598 translocate 1 -> KLMA 10598 translocate 2 in the cytoplasm. KLMA_10598 signal peptide recognition, no gene assigned.
- 2 H2O + 2 GTP + KLMA 10598 translocate 2 -> H+ + 2 phosphate + 2 GDP + KLMA 10598 translocate 3 in the cytoplasm. Biding of KLMA_10598-SRPC-SRC to the translocator SEC61C SRCPC and SRC dissociation, no gene assigned.
- 2 H2O + 2 GTP + KLMA 10598 translocate 2 -> H+ + 2 phosphate + 2 GDP + KLMA 10598 translocate 3 in the cytoplasm. Biding of KLMA_10598-SRPC-SRC to the translocator SEC61C alternative SRCPC and SRC dissociation, no gene assigned.
- KLMA 10599 peptide -> KLMA 10599 translocate 1 in the cytoplasm. KLMA_10599 signal peptide recognition, no gene assigned.
- KLMA 10599 translocate 1 -> KLMA 10599 translocate 2 in the cytoplasm. KLMA_10599 signal peptide recognition, no gene assigned.
- 2 H2O + 2 GTP + KLMA 10599 translocate 2 -> H+ + 2 phosphate + 2 GDP + KLMA 10599 translocate 3 in the cytoplasm. Biding of KLMA_10599-SRPC-SRC to the translocator SEC61C SRCPC and SRC dissociation, no gene assigned.
- 2 H2O + 2 GTP + KLMA 10599 translocate 2 -> H+ + 2 phosphate + 2 GDP + KLMA 10599 translocate 3 in the cytoplasm. Biding of KLMA_10599-SRPC-SRC to the translocator SEC61C alternative SRCPC and SRC dissociation, no gene assigned.
- KLMA 10633 peptide -> KLMA 10633 folding in the cytoplasm. KLMA_10633 folding into c, no gene assigned.
- KLMA 10633 folding -> KLMA 10633 misfolding in the cytoplasm. KLMA_10633 Misfolding, no gene assigned.
- KLMA 10633 misfolding -> KLMA 10633 subunit in the cytoplasm. KLMA_10633 Misfolding, no gene assigned.
- 469 ATP + 469 H2O + KLMA 10633 subunit -> 469 H+ + 469 ADP + 469 phosphate + 19 L-glycine + 22 L-serine + 25 L-glutamate + 10 L-glutamine + 16 L-aspartate + 35 L-alanine + 13 L-asparagine + 6 L-arginine + 22 L-threonine + 7 L-cysteine + 3 L-tryptophan + 7 L-methionine + 32 L-leucine + 25 L-valine + 27 L-isoleucine + 30 L-lysine + 24 L-proline + 13 L-histidine + 15 L-phenylalanine + 11 L-tyrosine in the cytoplasm. r_KLMA_10633_subunit_degradation, no gene assigned.
- KLMA 10635 peptide -> KLMA 10635 translocate 1 in the cytoplasm. KLMA_10635 signal peptide recognition, no gene assigned.
- KLMA 10635 translocate 1 -> KLMA 10635 translocate 2 in the cytoplasm. KLMA_10635 signal peptide recognition, no gene assigned.
- 2 H2O + 2 GTP + KLMA 10635 translocate 2 -> H+ + 2 phosphate + 2 GDP + KLMA 10635 translocate 3 in the cytoplasm. Biding of KLMA_10635-SRPC-SRC to the translocator SEC61C SRCPC and SRC dissociation, no gene assigned.
- 2 H2O + 2 GTP + KLMA 10635 translocate 2 -> H+ + 2 phosphate + 2 GDP + KLMA 10635 translocate 3 in the cytoplasm. Biding of KLMA_10635-SRPC-SRC to the translocator SEC61C alternative SRCPC and SRC dissociation, no gene assigned.
- KLMA 10649 peptide -> KLMA 10649 translocate 1 in the cytoplasm. KLMA_10649 signal peptide recognition, no gene assigned.
- KLMA 10649 translocate 1 -> KLMA 10649 translocate 2 in the cytoplasm. KLMA_10649 signal peptide recognition, no gene assigned.
- 2 H2O + 2 GTP + KLMA 10649 translocate 2 -> H+ + 2 phosphate + 2 GDP + KLMA 10649 translocate 3 in the cytoplasm. Biding of KLMA_10649-SRPC-SRC to the translocator SEC61C SRCPC and SRC dissociation, no gene assigned.
- 2 H2O + 2 GTP + KLMA 10649 translocate 2 -> H+ + 2 phosphate + 2 GDP + KLMA 10649 translocate 3 in the cytoplasm. Biding of KLMA_10649-SRPC-SRC to the translocator SEC61C alternative SRCPC and SRC dissociation, no gene assigned.
- KLMA 10653 peptide -> KLMA 10653 translocate 1 in the cytoplasm. KLMA_10653_Post_translation_PSTA_sec_RAC_complex, no gene assigned.
- ATP + H2O + KLMA 10653 translocate 1 -> H+ + ADP + phosphate + KLMA 10653 translocate 2 in the cytoplasm. KLMA_10653_Post_translation_PSTA_sec_Ssa1_Ydj1_Snl1_complex, no gene assigned.
- KLMA 10653 translocate 2 -> KLMA 10653 translocate 3 in the cytoplasm. KLMA_10653_Post_translation_PSTA_sec_SEC61SEC63C_complex, no gene assigned.
- KLMA 10654 peptide -> KLMA 10654 translocate 1 in the cytoplasm. KLMA_10654_Post_translation_PSTA_sec_RAC_complex, no gene assigned.
- ATP + H2O + KLMA 10654 translocate 1 -> H+ + ADP + phosphate + KLMA 10654 translocate 2 in the cytoplasm. KLMA_10654_Post_translation_PSTA_sec_Ssa1_Ydj1_Snl1_complex, no gene assigned.
- KLMA 10654 translocate 2 -> KLMA 10654 translocate 3 in the cytoplasm. KLMA_10654_Post_translation_PSTA_sec_SEC61SEC63C_complex, no gene assigned.
- KLMA 10655 peptide -> KLMA 10655 translocate 1 in the cytoplasm. KLMA_10655_Post_translation_PSTA_sec_RAC_complex, no gene assigned.
- ATP + H2O + KLMA 10655 translocate 1 -> H+ + ADP + phosphate + KLMA 10655 translocate 2 in the cytoplasm. KLMA_10655_Post_translation_PSTA_sec_Ssa1_Ydj1_Snl1_complex, no gene assigned.
- KLMA 10655 translocate 2 -> KLMA 10655 translocate 3 in the cytoplasm. KLMA_10655_Post_translation_PSTA_sec_SEC61SEC63C_complex, no gene assigned.
- KLMA 10656 peptide -> KLMA 10656 translocate 1 in the cytoplasm. KLMA_10656 signal peptide recognition, no gene assigned.
- KLMA 10656 translocate 1 -> KLMA 10656 translocate 2 in the cytoplasm. KLMA_10656 signal peptide recognition, no gene assigned.
- 2 H2O + 2 GTP + KLMA 10656 translocate 2 -> H+ + 2 phosphate + 2 GDP + KLMA 10656 translocate 3 in the cytoplasm. Biding of KLMA_10656-SRPC-SRC to the translocator SEC61C SRCPC and SRC dissociation, no gene assigned.
- 2 H2O + 2 GTP + KLMA 10656 translocate 2 -> H+ + 2 phosphate + 2 GDP + KLMA 10656 translocate 3 in the cytoplasm. Biding of KLMA_10656-SRPC-SRC to the translocator SEC61C alternative SRCPC and SRC dissociation, no gene assigned.
- KLMA 10658 peptide -> KLMA 10658 translocate 1 in the cytoplasm. KLMA_10658 signal peptide recognition, no gene assigned.
- KLMA 10658 translocate 1 -> KLMA 10658 translocate 2 in the cytoplasm. KLMA_10658 signal peptide recognition, no gene assigned.
- 2 H2O + 2 GTP + KLMA 10658 translocate 2 -> H+ + 2 phosphate + 2 GDP + KLMA 10658 translocate 3 in the cytoplasm. Biding of KLMA_10658-SRPC-SRC to the translocator SEC61C SRCPC and SRC dissociation, no gene assigned.
- 2 H2O + 2 GTP + KLMA 10658 translocate 2 -> H+ + 2 phosphate + 2 GDP + KLMA 10658 translocate 3 in the cytoplasm. Biding of KLMA_10658-SRPC-SRC to the translocator SEC61C alternative SRCPC and SRC dissociation, no gene assigned.
- KLMA 10663 peptide -> KLMA 10663 folding in the cytoplasm. KLMA_10663 folding into c, no gene assigned.
- KLMA 10663 folding -> KLMA 10663 misfolding in the cytoplasm. KLMA_10663 Misfolding, no gene assigned.
- KLMA 10663 misfolding -> KLMA 10663 subunit in the cytoplasm. KLMA_10663 Misfolding, no gene assigned.
- 197 ATP + 197 H2O + KLMA 10663 subunit -> 197 H+ + 197 ADP + 197 phosphate + 12 L-glycine + 8 L-serine + 10 L-glutamate + 5 L-glutamine + 9 L-aspartate + 12 L-alanine + 5 L-asparagine + 7 L-arginine + 8 L-threonine + L-cysteine + 3 L-tryptophan + 3 L-methionine + 16 L-leucine + 11 L-valine + 10 L-isoleucine + 13 L-lysine + 7 L-proline + 2 L-histidine + 6 L-phenylalanine + 5 L-tyrosine in the cytoplasm. r_KLMA_10663_subunit_degradation, no gene assigned.
- KLMA 10670 peptide -> KLMA 10670 folding in the cytoplasm. KLMA_10670 folding into c, no gene assigned.
- KLMA 10670 folding -> KLMA 10670 misfolding in the cytoplasm. KLMA_10670 Misfolding, no gene assigned.
- KLMA 10670 misfolding -> KLMA 10670 subunit in the cytoplasm. KLMA_10670 Misfolding, no gene assigned.
- 721 ATP + 721 H2O + KLMA 10670 subunit -> 721 H+ + 721 ADP + 721 phosphate + 32 L-glycine + 28 L-serine + 62 L-glutamate + 26 L-glutamine + 29 L-aspartate + 42 L-alanine + 16 L-asparagine + 35 L-arginine + 25 L-threonine + 3 L-cysteine + L-tryptophan + 11 L-methionine + 51 L-leucine + 39 L-valine + 30 L-isoleucine + 45 L-lysine + 24 L-proline + 13 L-histidine + 28 L-phenylalanine + 16 L-tyrosine in the cytoplasm. r_KLMA_10670_subunit_degradation, no gene assigned.
- KLMA 10673 peptide -> KLMA 10673 folding in the cytoplasm. KLMA_10673 folding into c, no gene assigned.
- KLMA 10673 folding -> KLMA 10673 misfolding in the cytoplasm. KLMA_10673 Misfolding, no gene assigned.
- KLMA 10673 misfolding -> KLMA 10673 subunit in the cytoplasm. KLMA_10673 Misfolding, no gene assigned.
- 214 ATP + 214 H2O + KLMA 10673 subunit -> 214 H+ + 214 ADP + 214 phosphate + 14 L-glycine + 8 L-serine + 13 L-glutamate + 8 L-glutamine + 10 L-aspartate + 3 L-alanine + 8 L-asparagine + 8 L-arginine + 5 L-threonine + 5 L-cysteine + L-tryptophan + 6 L-methionine + 13 L-leucine + 11 L-valine + 9 L-isoleucine + 17 L-lysine + 6 L-proline + 12 L-phenylalanine + 9 L-tyrosine in the cytoplasm. r_KLMA_10673_subunit_degradation, no gene assigned.
- KLMA 10677 peptide -> KLMA 10677 folding in the cytoplasm. KLMA_10677 folding into c, no gene assigned.
- KLMA 10677 folding -> KLMA 10677 misfolding in the cytoplasm. KLMA_10677 Misfolding, no gene assigned.
- KLMA 10677 misfolding -> KLMA 10677 subunit in the cytoplasm. KLMA_10677 Misfolding, no gene assigned.
- 577 ATP + 577 H2O + KLMA 10677 subunit -> 577 H+ + 577 ADP + 577 phosphate + 42 L-glycine + 28 L-serine + 24 L-glutamate + 16 L-glutamine + 25 L-aspartate + 42 L-alanine + 18 L-asparagine + 11 L-arginine + 24 L-threonine + 3 L-tryptophan + 3 L-methionine + 38 L-leucine + 33 L-valine + 25 L-isoleucine + 28 L-lysine + 23 L-proline + 18 L-histidine + 28 L-phenylalanine + 16 L-tyrosine in the cytoplasm. r_KLMA_10677_subunit_degradation, no gene assigned.
- KLMA 10678 peptide -> KLMA 10678 translocate 1 in the cytoplasm. KLMA_10678_Post_translation_PSTA_sec_RAC_complex, no gene assigned.
- ATP + H2O + KLMA 10678 translocate 1 -> H+ + ADP + phosphate + KLMA 10678 translocate 2 in the cytoplasm. KLMA_10678_Post_translation_PSTA_sec_Ssa1_Ydj1_Snl1_complex, no gene assigned.
- KLMA 10678 translocate 2 -> KLMA 10678 translocate 3 in the cytoplasm. KLMA_10678_Post_translation_PSTA_sec_SEC61SEC63C_complex, no gene assigned.
- KLMA 10682 peptide -> KLMA 10682 folding in the cytoplasm. KLMA_10682 folding into c, no gene assigned.
- KLMA 10682 folding -> KLMA 10682 misfolding in the cytoplasm. KLMA_10682 Misfolding, no gene assigned.
- KLMA 10682 misfolding -> KLMA 10682 subunit in the cytoplasm. KLMA_10682 Misfolding, no gene assigned.
- 414 ATP + 414 H2O + KLMA 10682 subunit -> 414 H+ + 414 ADP + 414 phosphate + 28 L-glycine + 17 L-serine + 25 L-glutamate + 12 L-glutamine + 16 L-aspartate + 36 L-alanine + 10 L-asparagine + 9 L-arginine + 23 L-threonine + 4 L-cysteine + 2 L-tryptophan + 8 L-methionine + 24 L-leucine + 22 L-valine + 18 L-isoleucine + 23 L-lysine + 13 L-proline + 7 L-histidine + 11 L-phenylalanine + 12 L-tyrosine in the cytoplasm. r_KLMA_10682_subunit_degradation, no gene assigned.
- KLMA 10683 peptide -> KLMA 10683 folding in the cytoplasm. KLMA_10683 folding into c, no gene assigned.
- KLMA 10683 folding -> KLMA 10683 misfolding in the cytoplasm. KLMA_10683 Misfolding, no gene assigned.
- KLMA 10683 misfolding -> KLMA 10683 subunit in the cytoplasm. KLMA_10683 Misfolding, no gene assigned.
- 427 ATP + 427 H2O + KLMA 10683 subunit -> 427 H+ + 427 ADP + 427 phosphate + 20 L-glycine + 14 L-serine + 27 L-glutamate + 12 L-glutamine + 18 L-aspartate + 19 L-alanine + 18 L-asparagine + 12 L-arginine + 16 L-threonine + 2 L-cysteine + 5 L-tryptophan + 3 L-methionine + 40 L-leucine + 23 L-valine + 23 L-isoleucine + 25 L-lysine + 17 L-proline + 8 L-histidine + 16 L-phenylalanine + 12 L-tyrosine in the cytoplasm. r_KLMA_10683_subunit_degradation, no gene assigned.
- KLMA 10684 peptide -> KLMA 10684 translocate 1 in the cytoplasm. KLMA_10684 signal peptide recognition, no gene assigned.